One subsystem of SRR9220164.asm1 (Gibbons-Lab/2021_microbiome_course_data), a genome-scale metabolic model of an organism or community that the file does not name: 6 reactions and 7 genes.
The model file names no subsystems; reactions are grouped by the subsystem or pathway that their identifiers have in BiGG, VMH, KEGG or MetaCyc, so a group may be only a fragment of its pathway.

- Deamino-NAD+ + H2O → AMP + 2 H+ + Nicotinate D-ribonucleotide in the cytosol. Deamino-NAD+ nucleotidohydrolase (EC 3.6.1.22, 3.6.1.9), encoded by k141_164_17.
- H2O + Nicotinate D-ribonucleotide → Nicotinate D-ribonucleoside + Phosphate in the cytosol. 5'-nucleotidase (EC 3.1.3.-, 3.1.3.5), encoded by k141_246_3 or k141_64_57 or k141_6_46.
- ATP + Deamino-NAD+ + L-Glutamine + H2O → AMP + L-Glutamate + H+ + NAD+ + Diphosphate in the cytosol. Nicotinate-mononucleotide adenylyltransferase (EC 6.3.5.1), encoded by k141_95_48.
- H2O + NMN → Phosphate + N Ribosylnicotinamide in the cytosol. Nicotinamide ribonucleotide phosphohydrolase (EC 3.1.3.-, 3.1.3.5), encoded by k141_246_3 or k141_64_57 or k141_6_46.
- Phosphate + N Ribosylnicotinamide ⇌ H+ + Nicotinamide + Alpha-D-Ribose 1-phosphate in the cytosol. Purine nucleoside phosphorylase (EC 2.4.2.1), encoded by k141_152_28 or k141_280_4.
- H+ + Nicotinate + Alpha-D-Ribose 1-phosphate → Nicotinate D-ribonucleoside + Phosphate in the cytosol. Nucleotide phosphatase (EC 2.4.2.1), encoded by k141_280_4.

Subsystem: NAD Metabolism